bin9_IDBA_re-assembly_contigs.fa_assembly.RAST.mdl (vicru93/Community-scale-metabolic-modelling-in-AD): Exchange and demand reactions
Organism: an organism or community that the file does not name
96 reactions.

Boundary reactions, extracellular space, both ways: Gly-Met; Gly-Gln; AMP; Formate; Vitamin B12r; met-L-ala-L; Hg2+; Vitamin B12; L-Arabinose; Thiamin; Ala-His; Folate; ala-L-asp-L; Calomide; K+; Sulfite; Zn2+; L-Tyrosine; Cbl; Gly-Cys; H+; L-Arginine; GSH; Maltohexaose; gly-asp-L; n-Butanol; Malonate; fe3; Gly-Phe; O2; Cl-; Acetate; Mg; L-Tryptophan; D-Methionine; gly-pro-L; Ala-Gln; CO2; Ethanol; Tetrathionate; L-Methionine; CoA; Gly-Tyr; Glycine; L-alanylglycine; XAN; Ala-Leu; L-methionine R-oxide; L-Methionine S-oxide; Mn2+; Cys-Gly; Sulfate; Choline; Riboflavin; BIOT; D-Glucose; Ornithine; Gly-Leu; Amylotriose; S-Adenosyl-L-methionine; H2S2O3; Pb; Thyminose; Cu2+; ala-L-glu-L; Ca2+; NADP; Citrate; 5-Aminolevulinate; Enterobactin; H2O; Phosphate; NH3; D-Lactate; 4-Hydroxybenzoate; gly-asn-L; H2S; Methanol; GMP; gly-glu-L; Pyruvate; D-Ribose; Chorismate; Nitrous oxide; NO; ala-L-Thr-L; 2-Oxoglutarate; Acetaldehyde; Cd2+; Co2+; Na+; Maltose; Fe-enterochlin; Nitrite.
Boundary reactions, cytosol, leaves the system: glycogen(n-1); Biomass.